Path2Models BMID000000140560: Pantothenate and CoA biosynthesis
Organism: Geobacillus thermoleovorans CCB_US3_UF5
23 reactions and 38 genes.
The model assigns no subsystems; reactions are grouped by the KEGG pathway of their KEGG reaction, so a group may be only a fragment of its pathway. Arrows are two-way because the pipeline did not curate directions.

reaction | equation | compartment | EC | gene rule | PMID
pyruvate:pyruvate acetaldehydetransferase (decarboxylating) | H(+) + 2 pyruvate <=> CO(2) + 2-acetyllactate | intracellular | 2.2.1.6, 4.1.3.18 | GTCCBUS3UF5_23390 or GTCCBUS3UF5_29880 or GTCCBUS3UF5_29890 or GTCCBUS3UF5_4750 or MetaCyc_GJY8_2399_MONOMER or MetaCyc_GJY8_3052_MONOMER or MetaCyc_GJY8_3053_MONOMER | -
2,3-Dihydroxy-3-methylbutanoate:NADP+ oxidoreductase (isomerizing) | H(+) + 2-acetyllactate + NADPH <=> NADP(+) + 2,3-dihydroxy-3-methylbutanoate | intracellular | 1.1.1.86 | GTCCBUS3UF5_29870 or MetaCyc_GJY8_3051_MONOMER | -
2,3-Dihydroxy-3-methylbutanoate hydro-lyase | 2,3-dihydroxy-3-methylbutanoate <=> H2O + 3-methyl-2-oxobutanoate | intracellular | 4.2.1.9 | GTCCBUS3UF5_23200 or MetaCyc_GJY8_2380_MONOMER | -
L-Valine:2-oxoglutarate aminotransferase | 3-methyl-2-oxobutanoate + L-glutamate <=> L-valine zwitterion + 2-oxoglutarate | intracellular | 2.6.1.42, 2.6.1.6 | GTCCBUS3UF5_29900 or GTCCBUS3UF5_26720 or MetaCyc_GJY8_3054_MONOMER | -
5,10-Methylenetetrahydrofolate:3-methyl-2-oxobutanoate hydroxymethyltransferase | (6R)-5,10-methylenetetrahydrofolate + H2O + 3-methyl-2-oxobutanoate <=> (6S)-5,6,7,8-tetrahydrofolate + 2-dehydropantoate | intracellular | 2.1.2.11 | GTCCBUS3UF5_24660 or MetaCyc_GJY8_2530_MONOMER | -
(R)-Pantoate:NADP+ 2-oxidoreductase | H(+) + NADPH + 2-dehydropantoate <=> NADP(+) + (R)-pantoate | intracellular | 1.1.1.169 | GTCCBUS3UF5_12930 or GTCCBUS3UF5_6810 or MetaCyc_GJY8_744_MONOMER or MetaCyc_GJY8_1348_MONOMER | -
5,6-Dihydrouracil:NADP+ oxidoreductase | H(+) + uracil + NADPH <=> NADP(+) + 5,6-dihydrouracil | intracellular | 1.3.1.1, 1.3.1.2 | MetaCyc_GJY8_1708_MONOMER | -
5,6-Dihydrouracil amidohydrolase | H2O + 5,6-dihydrouracil <=> H(+) + N-carbamoyl-beta-alaninate | intracellular | 3.5.2.2 | GTCCBUS3UF5_16550 or MetaCyc_GJY8_1709_MONOMER | -
N-Carbamoyl-beta-alanine amidohydrolase | 2 H(+) + H2O + N-carbamoyl-beta-alaninate <=> CO(2) + beta-alanine zwitterion + NH4(+) | intracellular | 3.5.1.6 | MetaCyc_GJY8_1706_MONOMER | -
(R)-Pantoate:beta-alanine ligase (AMP-forming) | H(+) + diphosphate(3-) + AMP + (R)-pantothenate <=> beta-alanine zwitterion + ATP + (R)-pantoate | intracellular | 6.3.2.1 | GTCCBUS3UF5_24650 or MetaCyc_GJY8_2529_MONOMER | -
L-aspartate 1-carboxy-lyase (beta-alanine-forming) | H(+) + L-aspartate(1-) <=> CO(2) + beta-alanine zwitterion | intracellular | 4.1.1.11, 4.1.1.15 | GTCCBUS3UF5_24640 or MetaCyc_GJY8_2528_MONOMER | -
Pantothenate amidohydrolase | H2O + (R)-pantothenate <=> beta-alanine zwitterion + (R)-pantoate | intracellular | 3.5.1.22 | GTCCBUS3UF5_24650 | -
N-[(R)-4'-Phosphopantothenoyl]-L-cysteine carboxy-lyase | H(+) + N-[(R)-4-phosphonatopantothenoyl]-L-cysteinate <=> CO(2) + D-pantetheine 4'-phosphate | intracellular | 4.1.1.36 | GTCCBUS3UF5_13570 or MetaCyc_GJY8_1411_MONOMER | -
ATP:pantothenate 4'-phosphotransferase | H(+) + D-pantetheine 4'-phosphate + ADP <=> pantetheine + ATP | intracellular | 2.7.1.33, 2.7.1.34 | GTCCBUS3UF5_740 | -
ATP:pantetheine-4'-phosphate adenylyltransferase | H(+) + ATP + D-pantetheine 4'-phosphate <=> diphosphate(3-) + 3'-dephospho-CoA(2-) | intracellular | 2.7.7.3 | GTCCBUS3UF5_12810 or MetaCyc_GJY8_1336_MONOMER | -
ATP:dephospho-CoA 3'-phosphotransferase | H(+) + CoA + ADP <=> ATP + 3'-dephospho-CoA(2-) | intracellular | 2.7.1.24 | GTCCBUS3UF5_30720 or MetaCyc_GJY8_3135_MONOMER | -
Dephospho-CoA nucleotidohydrolase | H2O + 3'-dephospho-CoA(2-) <=> 2 H(+) + AMP + D-pantetheine 4'-phosphate | intracellular | 3.6.1.9 | GTCCBUS3UF5_12810 | -
[Acyl-carrier-protein] 4'-pantetheine-phosphohydrolase | H2O + holo-[acyl-carrier protein] <=> apo-[acyl-carrier protein] + D-pantetheine 4'-phosphate | intracellular | 3.1.4.14 | - | -
CoA:apo-[acyl-carrier-protein] pantetheinephosphotransferase | CoA + apo-[acyl-carrier protein] <=> adenosine 3',5'-bisphosphate + holo-[acyl-carrier protein] | intracellular | 2.7.8.-, 2.7.8.7 | GTCCBUS3UF5_2460 or MetaCyc_GJY8_273_MONOMER | -
(R)-4'-Phosphopantothenate:L-cysteine ligase | H(+) + diphosphate(3-) + AMP + N-[(R)-4-phosphonatopantothenoyl]-L-cysteinate <=> ATP + (R)-4'-phosphopantothenate + L-cysteine zwitterion | intracellular | 6.3.2.5 | GTCCBUS3UF5_13570 | -
(R)-4'-Phosphopantothenate:L-cysteine ligase | (R)-4'-phosphopantothenate + L-cysteine zwitterion + CTP(3-) <=> H(+) + diphosphate(3-) + CMP + N-[(R)-4-phosphonatopantothenoyl]-L-cysteinate | intracellular | 6.3.2.5 | GTCCBUS3UF5_13570 or MetaCyc_GJY8_1411_MONOMER | -
ATP:pantothenate 4'-phosphotransferase | H(+) + N-[(R)-4-phosphonatopantothenoyl]-L-cysteinate + ADP <=> ATP + N-[(R)-pantothenoyl]-L-cysteinate | intracellular | 2.7.1.33 | GTCCBUS3UF5_740 | -
ATP:pantothenate 4'-phosphotransferase | H(+) + (R)-4'-phosphopantothenate + ADP <=> ATP + (R)-pantothenate | intracellular | 2.7.1.33 | GTCCBUS3UF5_740 or MetaCyc_GJY8_84_MONOMER | -